One subsystem of Path2Models BMID000000141941, a genome-scale metabolic model of Vibrio anguillarum (strain ATCC 68554 / 775): 2 reactions and 2 genes.
The model assigns no subsystems; reactions are grouped by the KEGG pathway of their KEGG reaction, so a group may be only a fragment of its pathway. Arrows are two-way because the pipeline did not curate directions.

1. (N-Acetylneuraminyl)-galactosylglucosylceramide N-acetylgalactosaminyltransferase, EC 2.4.1.165, 2.4.1.92
   H(+) + UDP + beta-D-GalNAc-(1->4)-[alpha-Neu5Ac-(2->3)]-beta-D-Gal-(1->4)-beta-D-Glc-(1<->1')-Cer <=> UDP-N-acetyl-alpha-D-galactosamine + alpha-N-acetylneuraminyl-(2->3)-alpha-D-galactosyl-(1->4)-beta-D-glucosyl-(1<->1)-ceramide  (intracellular)
   Genes: VAA_00773 or VAA_03539

2. N-Acetyl-D-galactosaminyl-(N-acetylneuraminyl)-D-galactosyl-D- glucosylceramide N-acetylhexosaminohydrolase, EC 3.2.1.52
   H2O + beta-D-GalNAc-(1->4)-[alpha-Neu5Ac-(2->3)]-beta-D-Gal-(1->4)-beta-D-Glc-(1<->1')-Cer <=> N-acetyl-D-galactosamine + alpha-N-acetylneuraminyl-(2->3)-alpha-D-galactosyl-(1->4)-beta-D-glucosyl-(1<->1)-ceramide  (intracellular)
   Genes: VAA_00773 or VAA_03539

Subsystem: Glycosphingolipid biosynthesis - ganglio series